Organism: Mus musculus
Category: Metabolite Pathway / Metabolic
Propagated by homology from PW016110

## Description
Phosphatidylethanolamines (PE) are a class of phospholipids that incorporate a phosphoric acid headgroup into a diacylglycerol backbone. They are the second most abundant phospholipid in eukaryotic cell membranes, and contrary to phosphatidylcholine, it is concentrated with phosphatidylserine in the cell membrane's inner leaflet. In the visualization, all enzymes that are dark green in colour are membrane-localized. The first pathway synthesizes phosphatidylethanolamine from ethanolamine via the Kennedy pathway. First, the cytosol-localized enzyme choline/ethanolamine kinase catalyzes the conversion of choline into phosphocholine. Second, choline-phosphate cytidylyltransferase, localized to the endoplasmic reticulum membrane, catalyzes the conversion of phosphocholine to CDP-choline. Last, choline/ethanolaminephosphotransferase catalyzes phosphatidylcholine biosynthesis from CDP-choline. It requires either magnesium or manganese ions as cofactors. Phosphatidylethanolamine is also synthesized from phosphatidylserine at the mitochondrial inner membrane by phosphatidylserine decarboxylase. Phosphatidylserine, itself, is synthesized using a base-exchange reaction with phosphatidylcholine. This reaction is catalyzed by phosphatidylserine synthase which is located in the endoplasmic reticulum membrane.

## Proteins
Phosphatidylserine synthase 1 (Ptdss1, Q99LH2); Ethanolamine-phosphate cytidylyltransferase (Pcyt2, Q922E4); Choline kinase alpha (Chka, O54804); Choline/ethanolaminephosphotransferase 1 (Cept1, Q8BGS7); Phosphatidylserine decarboxylase proenzyme, mitochondrial (Pisd, Q8BSF4)

## Metabolites
Adenosine diphosphate; Adenosine triphosphate; CDP-Ethanolamine; Carbon dioxide; Choline; Cytidine monophosphate; Cytidine triphosphate; DG(18:1(11Z)/18:3(6Z,9Z,12Z)/0:0); Ethanolamine; Hydrogen Ion; L-Serine; O-Phosphoethanolamine; PC(18:1(11Z)/18:3(6Z,9Z,12Z)); PE(18:1(11Z)/18:3(6Z,9Z,12Z)); PS(18:1(11Z)/18:3(6Z,9Z,12Z)); Pyrophosphate

## Reactions
1. PC(18:1(11Z)/18:3(6Z,9Z,12Z)) + L-Serine => PS(18:1(11Z)/18:3(6Z,9Z,12Z)) + Choline; catalysed by Phosphatidylserine synthase 1 (Ptdss1); EC 2.7.8.-
2. Transport: PS(18:1(11Z)/18:3(6Z,9Z,12Z)) [Endoplasmic Reticulum Membrane] => PS(18:1(11Z)/18:3(6Z,9Z,12Z)) [Mitochondrial Inner Membrane]
3. PS(18:1(11Z)/18:3(6Z,9Z,12Z)) => Carbon dioxide + PE(18:1(11Z)/18:3(6Z,9Z,12Z)); catalysed by Phosphatidylserine decarboxylase proenzyme, mitochondrial (Pisd)
4. Transport: PE(18:1(11Z)/18:3(6Z,9Z,12Z)) [Endoplasmic Reticulum Membrane] => PE(18:1(11Z)/18:3(6Z,9Z,12Z)) [Mitochondrial Inner Membrane]
5. Ethanolamine + Adenosine triphosphate => Adenosine diphosphate + Hydrogen Ion + O-Phosphoethanolamine; catalysed by Choline kinase alpha (Chka); EC 2.7.1.82
6. Cytidine triphosphate + O-Phosphoethanolamine => CDP-Ethanolamine + Pyrophosphate; catalysed by Ethanolamine-phosphate cytidylyltransferase (Pcyt2); EC 2.7.7.14
7. CDP-Ethanolamine + DG(18:1(11Z)/18:3(6Z,9Z,12Z)/0:0) => Cytidine monophosphate + PE(18:1(11Z)/18:3(6Z,9Z,12Z)); catalysed by Choline/ethanolaminephosphotransferase 1 (Cept1)

## Linked pathways
Phosphatidylcholine Biosynthesis via PC(18:1(11Z)/18:3(6Z,9Z,12Z))

## References
PMID 19468303, PMID 15489334, PMID 15161093, PMID 21183079, PMID 10432300, PMID 16141072, PMID 6862014

Pathway: Phosphatidylethanolamine Biosynthesis PE(18:1(11Z)/18:3(6Z,9Z,12Z)) (SMP0071447, PW072463)